One subsystem of iJL208 with inactive CHTNDAe (jclachance/iJL208), a genome-scale metabolic model of an organism or community that the file does not name: 17 reactions and 7 genes.

1. aminopeptidase
   L-alanyl-L-aspartate + H2O <=> L-Alanine + L-Aspartate  (cytosol)
   Genes: Mfl056 or (pepA [Mfl070] and pepA [Mfl071] and pepA [Mfl072]) or map [Mfl145] or Mfl241 or Mfl379

2. aminopeptidase
   H2O + met-L-ala-L <=> L-Alanine + L-Methionine  (cytosol)
   Genes: Mfl056 or (pepA [Mfl070] and pepA [Mfl071] and pepA [Mfl072]) or map [Mfl145] or Mfl241 or Mfl379

3. aminopeptidase
   ala-L-gln-L + H2O <=> L-Alanine + L-Glutamine  (cytosol)
   Genes: Mfl056 or (pepA [Mfl070] and pepA [Mfl071] and pepA [Mfl072]) or map [Mfl145] or Mfl241 or Mfl379

4. aminopeptidase
   ala-L-glu-L + H2O <=> L-Alanine + L-Glutamate  (cytosol)
   Genes: Mfl056 or (pepA [Mfl070] and pepA [Mfl071] and pepA [Mfl072]) or map [Mfl145] or Mfl241 or Mfl379

5. aminopeptidase
   L-alanylglycine + H2O <=> L-Alanine + Glycine  (cytosol)
   Genes: Mfl056 or (pepA [Mfl070] and pepA [Mfl071] and pepA [Mfl072]) or map [Mfl145] or Mfl241 or Mfl379

6. aminopeptidase
   Alanylhistidine + H2O <=> L-Alanine + L-Histidine  (cytosol)
   Genes: Mfl056 or (pepA [Mfl070] and pepA [Mfl071] and pepA [Mfl072]) or map [Mfl145] or Mfl241 or Mfl379

7. aminopeptidase
   N-L-Alanyl-L-leucine + H2O <=> L-Alanine + L-Leucine  (cytosol)
   Genes: Mfl056 or (pepA [Mfl070] and pepA [Mfl071] and pepA [Mfl072]) or map [Mfl145] or Mfl241 or Mfl379

8. aminopeptidase
   N-L-alanyl-L-threonine + H2O <=> L-Alanine + L-Threonine  (cytosol)
   Genes: Mfl056 or (pepA [Mfl070] and pepA [Mfl071] and pepA [Mfl072]) or map [Mfl145] or Mfl241 or Mfl379

9. aminopeptidase
   glycyl-L-glutamic acid + H2O <=> L-Glutamate + Glycine  (cytosol)
   Genes: Mfl056 or (pepA [Mfl070] and pepA [Mfl071] and pepA [Mfl072]) or map [Mfl145] or Mfl241 or Mfl379

10. aminopeptidase
   N-Glycyl-L-methionine + H2O <=> Glycine + L-Methionine  (cytosol)
   Genes: Mfl056 or (pepA [Mfl070] and pepA [Mfl071] and pepA [Mfl072]) or map [Mfl145] or Mfl241 or Mfl379

11. aminopeptidase
   N-glycyl-L-aspartic acid + H2O <=> L-Aspartate + Glycine  (cytosol)
   Genes: Mfl056 or (pepA [Mfl070] and pepA [Mfl071] and pepA [Mfl072]) or map [Mfl145] or Mfl241 or Mfl379

12. aminopeptidase
   L-Proline, 1-glycyl- + H2O <=> Glycine + L-Proline  (cytosol)
   Genes: Mfl056 or (pepA [Mfl070] and pepA [Mfl071] and pepA [Mfl072]) or map [Mfl145] or Mfl241 or Mfl379

13. aminopeptidase
   glycyl-L-asparagine + H2O <=> L-Asparagine + Glycine  (cytosol)
   Genes: Mfl056 or (pepA [Mfl070] and pepA [Mfl071] and pepA [Mfl072]) or map [Mfl145] or Mfl241 or Mfl379

14. aminopeptidase
   L-Glycylglutamine + H2O <=> L-Glutamine + Glycine  (cytosol)
   Genes: Mfl056 or (pepA [Mfl070] and pepA [Mfl071] and pepA [Mfl072]) or map [Mfl145] or Mfl241 or Mfl379

15. glycine hydroxymethyltransferase, reversible, EC 2.1.2.1
   L-Serine + 5,6,7,8-Tetrahydrofolate <=> Glycine + H2O + 5,10-Methylenetetrahydrofolate  (cytosol)
   Genes: glyA [Mfl106]

16. membrane alanyl aminopeptidase
   Cys-Gly + H2O <=> L-Cysteine + Glycine  (cytosol)

17. pyrroline-5-carboxylate reductase, EC 1.5.1.2
   1-Pyrroline-5-carboxylate + 2 H+ + NADPH => NADP+ + L-Proline  (cytosol)
   Genes: Mfl045

Genes: Mfl056, pepA, map, Mfl241, Mfl379, glyA, Mfl045

Subsystem: Amino acid salvage